One subsystem of model_bp3 (SystemsBioinformatics/pub-data), a genome-scale metabolic model of an organism or community that the file does not name: 15 reactions and 30 genes.

reaction | equation | compartment | EC | gene rule | PMID
R00405 (ATP+Succinate+CoA<=>ADP+Orthophosphate+Succinyl-CoA) | ATP + CoA + Succinate <=> Orthophosphate + Succinyl-CoA + ADP | C 00002 | - | BP2540 or BP0672 or BP2541 | -
R02570 (Succinyl-CoA+EnzymeN6-(dihydrolipoyl)lysine<=>CoA+[Dihydrolipoyllysine-residuesuccinyltransferase]S-succinyldihydrolipoyllysine) | Enzyme N6-(dihydrolipoyl)lysine + Succinyl-CoA <=> CoA + [Dihydrolipoyllysine-residue succinyltransferase] S-succinyldihydrolipoyllysine | C 00002 | - | BP1125 | -
R01082 ((S)-Malate<=>Fumarate+H2O) | (S)-Malate <=> Fumarate + H2O | C 00002 | - | BP0248 | -
R07618 (EnzymeN6-(dihydrolipoyl)lysine+NAD+<=>EnzymeN6-(lipoyl)lysine+NADH+H+) | Enzyme N6-(dihydrolipoyl)lysine + NAD+ <=> Enzyme N6-(lipoyl)lysine + NADH + H+ | C 00001 | - | BP0995 or BP1729 or BP1126 | -
R03270 (2-(alpha-Hydroxyethyl)thiaminediphosphate+EnzymeN6-(lipoyl)lysine<=>[Dihydrolipoyllysine-residueacetyltransferase]S-acetyldihydrolipoyllysine+Thiamindiphosphate) | Enzyme N6-(lipoyl)lysine + 2-(alpha-Hydroxyethyl)thiamine diphosphate <=> [Dihydrolipoyllysine-residue acetyltransferase] S-acetyldihydrolipoyllysine + Thiamin diphosphate | C 00001 | - | BP1121 or BP0629 | -
R03316 (3-Carboxy-1-hydroxypropyl-ThPP+EnzymeN6-(lipoyl)lysine<=>[Dihydrolipoyllysine-residuesuccinyltransferase]S-succinyldihydrolipoyllysine+Thiamindiphosphate) | Enzyme N6-(lipoyl)lysine + 3-Carboxy-1-hydroxypropyl-ThPP <=> Thiamin diphosphate + [Dihydrolipoyllysine-residue succinyltransferase] S-succinyldihydrolipoyllysine | C 00001 | - | BP1124 | -
R00621 (2-Oxoglutarate+Thiamindiphosphate<=>3-Carboxy-1-hydroxypropyl-ThPP+CO2) | 2-Oxoglutarate + Thiamin diphosphate <=> 3-Carboxy-1-hydroxypropyl-ThPP + CO2 | C 00001 | - | BP1124 | -
R00014 (Pyruvate+Thiamindiphosphate<=>2-(alpha-Hydroxyethyl)thiaminediphosphate+CO2) | Thiamin diphosphate + Pyruvate <=> 2-(alpha-Hydroxyethyl)thiamine diphosphate + CO2 | C 00001 | - | BP0789 or BP0784 or BP0790 or BP0773 or BP1121 or BP0629 or BP0467 or BP1860 or BP1538 | -
R01325 (Citrate<=>cis-Aconitate+H2O) | Citrate <=> cis-Aconitate + H2O | C 00001 | - | BP2824 or BP2369 or BP0647 or BP2014 or BP2613 | -
R01900 (Isocitrate<=>cis-Aconitate+H2O) | Isocitrate <=> cis-Aconitate + H2O | C 00001 | - | BP0647 or BP2369 or BP2824 or BP2014 or BP2613 | -
R00351 (Citrate+CoA<=>Acetyl-CoA+H2O+Oxaloacetate) | Citrate + CoA <=> Oxaloacetate + Acetyl-CoA + H2O | C 00001 | - | BP1352 or BP2358 | -
R00342 ((S)-Malate+NAD+<=>Oxaloacetate+NADH+H+) | (S)-Malate + NAD+ <=> Oxaloacetate + NADH + H+ | C 00001 | - | BP2365 | -
R01899 (Isocitrate+NADP+<=>Oxalosuccinate+NADPH+H+) | Isocitrate + NADP+ <=> Oxalosuccinate + NADPH + H+ | C 00001 | - | BP2488 | -
R00268 (Oxalosuccinate<=>2-Oxoglutarate+CO2) | Oxalosuccinate <=> 2-Oxoglutarate + CO2 | C 00001 | - | BP2488 | -
R02164 (Quinone+Succinate<=>Hydroquinone+Fumarate) | Quinone + Succinate <=> Hydroquinone + Fumarate | C 00001 | - | BP2360 or BP2648 or BP2361 | -

Subsystem: Citrate cycle (TCA cycle)